Methane metabolism in an organism or community that the file does not name
Subsystem of model_project_jg_please_work (BioSystemsUM/biomeneco), a genome-scale metabolic model of an organism or community that the file does not name. It holds 22 reactions and 23 genes.

reaction | equation | compartment | EC | gene rule | PMID
2-Phospho-D-glycerate <=> Phosphoenolpyruvate + H2O | 2-Phospho-D-glycerate <-> Phosphoenolpyruvate + H2O | inlasmic | 4.2.1.11 | WP_010874230.1 | -
Orthophosphate + Oxaloacetate <=> H2O + Phosphoenolpyruvate + CO2 | Orthophosphate + Oxaloacetate <-> Phosphoenolpyruvate + CO2 + H2O + H+ | inlasmic | 4.1.1.31 | WP_010873013.1 | -
ATP + H2O + Pyruvate => Orthophosphate + AMP + Phosphoenolpyruvate + 2 H+ | ATP + H2O + Pyruvate -> Phosphoenolpyruvate + AMP + Orthophosphate + 2 H+ | inlasmic | 2.7.9.2 | WP_010873895.1 | -
ATP + Acetate + CoA => AMP + Diphosphate + Acetyl-CoA | Acetate + CoA + ATP -> Diphosphate + AMP + Acetyl-CoA | inlasmic | 6.2.1.1 | WP_010873726.1 | -
Acetyl-CoA + Orthophosphate <=> CoA + Acetyl phosphate | Orthophosphate + Acetyl-CoA <-> CoA + H+ + Acetyl phosphate | inlasmic | 2.3.1.8 | WP_010872337.1 | -
ATP + Acetate <=> ADP + Acetyl phosphate | Acetate + ATP <-> ADP + Acetyl phosphate | inlasmic | 2.7.2.15, 2.7.2.1 | WP_010871817.1 | -
Coenzyme B + Coenzyme M + 2 Reduced ferredoxin + 2 H+ <=> Coenzyme M 7-mercaptoheptanoylthreonine-phosphate heterodisulfide + 2 Oxidized ferredoxin + 2 Hydrogen | Coenzyme B + 2 Reduced ferredoxin + Coenzyme M + 2 H+ <-> 2 Oxidized ferredoxin + Coenzyme M 7-mercaptoheptanoylthreonine-phosphate heterodisulfide + 2 Hydrogen | inlasmic | 1.8.98.5 | WP_010873647.1 | -
Coenzyme B + Coenzyme M + 2 Reduced ferredoxin + 2 CO2 + 2 H+ <=> Coenzyme M 7-mercaptoheptanoylthreonine-phosphate heterodisulfide + 2 Oxidized ferredoxin + 2 Formate | Coenzyme B + 2 Reduced ferredoxin + 2 CO2 + Coenzyme M + 2 H+ <-> 2 Oxidized ferredoxin + Coenzyme M 7-mercaptoheptanoylthreonine-phosphate heterodisulfide + 2 Formate | inlasmic | 1.8.98.6 | WP_010873647.1 | -
S-Formylglutathione + H2O <=> Formate + Glutathione | S-Formylglutathione + H2O <-> Glutathione + H+ + Formate | inlasmic | 3.1.2.12 | WP_010871792.1 | -
Glutathione + Formaldehyde <=> S-(Hydroxymethyl)glutathione | Formaldehyde + Glutathione <-> S-(Hydroxymethyl)glutathione | inlasmic | 4.4.1.22 | - | -
S-(Hydroxymethyl)glutathione + NAD+ <=> S-Formylglutathione + NADH + H+ | NAD+ + S-(Hydroxymethyl)glutathione <-> S-Formylglutathione + NADH + H+ | inlasmic | 1.1.1.284 | WP_010871793.1 | -
(2R)-O-Phospho-3-sulfolactate + H2O => (2R)-3-Sulfolactate + Orthophosphate | (2R)-O-Phospho-3-sulfolactate + H2O -> (2R)-3-Sulfolactate + Orthophosphate + H+ | inlasmic | 3.1.3.71 | WP_010872535.1 | -
(2R)-3-Sulfolactate + NAD+ <=> 3-Sulfopyruvate + NADH + H+ | (2R)-3-Sulfolactate + NAD+ <-> 3-Sulfopyruvate + NADH + H+ | inlasmic | 1.1.1.37, 1.1.1.337 | WP_010873697.1 | -
2-Phospho-D-glycerate <=> 3-Phospho-D-glycerate | 2-Phospho-D-glycerate <-> 3-Phospho-D-glycerate | inlasmic | 5.4.2.12, 5.4.2.11 | WP_010873233.1 | -
3-Phospho-D-glycerate + NAD+ <=> 3-Phosphonooxypyruvate + NADH + H+ | NAD+ + 3-Phospho-D-glycerate <-> 3-Phosphonooxypyruvate + NADH + H+ | inlasmic | 1.1.1.95 | WP_010872684.1 or WP_010872507.1 | -
5-Amino-6-(1-D-ribitylamino)uracil + L-Tyrosine + S-Adenosyl-L-methionine <=> 5-Amino-5-(4-hydroxybenzyl)-6-(D-ribitylimino)-5,6-dihydrouracil + Iminoglycine + L-Methionine + 5'-Deoxyadenosine | 5-Amino-6-(1-D-ribitylamino)uracil + S-Adenosyl-L-methionine + L-Tyrosine <-> L-Methionine + 5'-Deoxyadenosine + Iminoglycine + 5-Amino-5-(4-hydroxybenzyl)-6-(D-ribitylimino)-5,6-dihydrouracil + H+ | inlasmic | 2.5.1.147 | WP_010871456.1 | -
5-Amino-5-(4-hydroxybenzyl)-6-(D-ribitylimino)-5,6-dihydrouracil + S-Adenosyl-L-methionine <=> 7,8-Didemethyl-8-hydroxy-5-deazariboflavin + Ammonia + L-Methionine + 5'-Deoxyadenosine | 5-Amino-5-(4-hydroxybenzyl)-6-(D-ribitylimino)-5,6-dihydrouracil + S-Adenosyl-L-methionine <-> L-Methionine + 5'-Deoxyadenosine + Ammonia + 7,8-Didemethyl-8-hydroxy-5-deazariboflavin | inlasmic | 4.3.1.32 | WP_010871846.1 | -
L-Serine + 5,6,7,8-Tetrahydromethanopterin <=> 5,10-Methylenetetrahydromethanopterin + Glycine + H2O | L-Serine + 5,6,7,8-Tetrahydromethanopterin <-> Glycine + 5,10-Methylenetetrahydromethanopterin + H2O | inlasmic | 2.1.2.1 | WP_010871753.1 | -
5,10-Methylenetetrahydrofolate + Glycine + H2O <=> Tetrahydrofolate + L-Serine | 5,10-Methylenetetrahydrofolate + Glycine + H2O <-> L-Serine + Tetrahydrofolate | inlasmic | 2.1.2.1 | WP_010871753.1 | -
ATP + D-Fructose 6-phosphate <=> ADP + D-Fructose 1,6-bisphosphate | ATP + H+ + D-Fructose 6-phosphate <-> ADP + D-Fructose 1,6-bisphosphate | inlasmic | 2.7.1.11 | WP_010871475.1 or WP_010873994.1 | -
D-Fructose 1,6-bisphosphate + H2O <=> D-Fructose 6-phosphate + Orthophosphate | D-Fructose 1,6-bisphosphate + H2O <-> Orthophosphate + H+ + D-Fructose 6-phosphate | inlasmic | 3.1.3.11 | WP_010872613.1 or WP_010873039.1 | -
D-Fructose 1,6-bisphosphate <=> Glycerone phosphate + D-Glyceraldehyde 3-phosphate | D-Fructose 1,6-bisphosphate <-> D-Glyceraldehyde 3-phosphate + Glycerone phosphate + H+ | inlasmic | 4.1.2.13 | WP_010873412.1 or WP_010873024.1 | -

Genes: WP_010874230.1, WP_010873895.1, WP_010873726.1, WP_010872337.1, WP_010873647.1, WP_010873697.1, WP_010872535.1, WP_010873013.1, WP_010871753.1, WP_010871792.1, WP_010873233.1, WP_010871456.1, WP_010871475.1, WP_010873994.1, WP_010871817.1, WP_010872613.1, WP_010873039.1, WP_010872684.1, WP_010872507.1, WP_010873412.1, WP_010873024.1, WP_010871846.1, WP_010871793.1